# Metabolic pathways - Coffea arabica (coffee) (part 4 of 4)
KEGG pathway carb01100
Organism: Coffea arabica (coffee) (Eukaryotes > Plants > Eudicots > Madder family)
Derived from the reference map by orthology, which does not show that the pathway is active here.
Only part of this genome's gene assignments is listed here.

## Further reactions
  Naringenin <=> Naringenin 7-O-beta-D-glucoside. Naringenin 7-O-beta-D-glucoside + H2O <=> Naringenin + beta-D-Glucose (R13081, EC 3.2.1.21). Catalysed by beta-glucosidase: 113730238, 113732612, 140035063; beta-glucosidase: 113718469, 113718693, 113718717, 140004049.
  (S)-4-Hydroxymandelonitrile <=> Dhurrin. Dhurrin + H2O <=> (S)-4-Hydroxymandelonitrile + beta-D-Glucose (R10035, EC 3.2.1.21). Catalysed by beta-glucosidase: 113709650, 113717992, 113719255, 113722957, 113724154, 113724250, 113727051, 113728954, 113743739, 140016119; beta-glucosidase: 113730238, 113732612, 140035063; beta-glucosidase: 113718469, 113718693, 113718717, 140004049.
  Sphinganine <=> Dihydroceramide. Dihydroceramide + H2O <=> Fatty acid + Sphinganine (R06518, EC 3.5.1.23). Catalysed by dihydroceramidase: 113708833; neutral ceramidase: 113729826.
  Phytosphingosine <=> Phytoceramide. Phytoceramide + H2O <=> Fatty acid + Phytosphingosine (R06528, EC 3.5.1.23). Catalysed by neutral ceramidase: 113729826.
  S-(Hydroxymethyl)glutathione <=> S-Formylglutathione. S-(Hydroxymethyl)glutathione + NAD+ <=> S-Formylglutathione + NADH + H+ (R06983, EC 1.1.1.284). Catalysed by S-(hydroxymethyl)glutathione dehydrogenase / alcohol dehydrogenase: 113712761.
  Molybdoenzyme molybdenum cofactor <=> Thio-molybdenum cofactor. Molybdoenzyme molybdenum cofactor + L-Cysteine + Reduced acceptor + H+ <=> Thio-molybdenum cofactor + L-Alanine + H2O + Acceptor (R11583, EC 2.8.1.9). Catalysed by molybdenum cofactor sulfurtransferase: 113688089, 113690407, 140007397.
  D-Tagatose 6-phosphate <=> D-Tagatose 1,6-bisphosphate. D-Tagatose 6-phosphate + ATP <=> D-Tagatose 1,6-bisphosphate + ADP (R03236, EC 2.7.1.11). Catalysed by 6-phosphofructokinase 1: 113708966.
  D-Tagatose 6-phosphate <=> D-Tagatose 1,6-bisphosphate. CTP + D-Tagatose 6-phosphate <=> CDP + D-Tagatose 1,6-bisphosphate (R03237, EC 2.7.1.11). Catalysed by 6-phosphofructokinase 1: 113708966.
  D-Tagatose 6-phosphate <=> D-Tagatose 1,6-bisphosphate. UTP + D-Tagatose 6-phosphate <=> UDP + D-Tagatose 1,6-bisphosphate (R03238, EC 2.7.1.11). Catalysed by 6-phosphofructokinase 1: 113708966.
  D-Tagatose 6-phosphate <=> D-Tagatose 1,6-bisphosphate. ITP + D-Tagatose 6-phosphate <=> IDP + D-Tagatose 1,6-bisphosphate (R03239, EC 2.7.1.11). Catalysed by 6-phosphofructokinase 1: 113708966.
  1D-myo-Inositol 1,4-bisphosphate <=> myo-Inositol 4-phosphate. 1D-myo-Inositol 1,4-bisphosphate + H2O <=> myo-Inositol 4-phosphate + Orthophosphate (R03393, EC 3.1.3.57). Catalysed by 3'(2'), 5'-bisphosphate nucleotidase / inositol polyphosphate 1-phosphatase: 113699373.
  1D-myo-Inositol 1,3,4,5-tetrakisphosphate <=> 1D-myo-Inositol 1,3,4-trisphosphate. ATP + 1D-myo-Inositol 1,3,4-trisphosphate <=> ADP + 1D-myo-Inositol 1,3,4,5-tetrakisphosphate (R03428, EC 2.7.1.159). Catalysed by inositol-1,3,4-trisphosphate 5/6-kinase / inositol-tetrakisphosphate 1-kinase: 113724760, 140004186.
  D-myo-Inositol 1,4,5-trisphosphate <=> 1D-myo-Inositol 1,4,5,6-tetrakisphosphate. ATP + D-myo-Inositol 1,4,5-trisphosphate <=> ADP + 1D-myo-Inositol 1,4,5,6-tetrakisphosphate (R05800, EC 2.7.1.151). Catalysed by inositol-polyphosphate multikinase: 113739979.
  1D-myo-Inositol 1,4,5,6-tetrakisphosphate <=> 1D-myo-Inositol 1,3,4,5,6-pentakisphosphate. ATP + 1D-myo-Inositol 1,4,5,6-tetrakisphosphate <=> ADP + 1D-myo-Inositol 1,3,4,5,6-pentakisphosphate (R05801, EC 2.7.1.151). Catalysed by inositol-polyphosphate multikinase: 113739979.
  1D-myo-Inositol 3-phosphate <=> myo-Inositol. ATP + myo-Inositol <=> ADP + 1D-myo-Inositol 3-phosphate (R07279, EC 2.7.1.64). Catalysed by 1D-myo-inositol 3-kinase: 113730562.
  Spermidine <=> 1,3-Diaminopropane + 4-Aminobutyraldehyde. Spermidine + Oxygen + H2O <=> 1,3-Diaminopropane + 4-Aminobutyraldehyde + Hydrogen peroxide (R01914, EC 1.5.3.14). Catalysed by polyamine oxidase: 113727109.
  3,4-Dihydroxymandelaldehyde <=> 3,4-Dihydroxyphenylethyleneglycol. 3,4-Dihydroxyphenylethyleneglycol + NAD+ <=> 3,4-Dihydroxymandelaldehyde + NADH + H+ (R04880, EC 1.1.1.1). Catalysed by alcohol dehydrogenase: 113741281; S-(hydroxymethyl)glutathione dehydrogenase / alcohol dehydrogenase: 113712761; alcohol dehydrogenase class-P: 113702405.
  3'-Phosphoadenylyl sulfate <=> Adenylyl sulfate. 3'-Phosphoadenylyl sulfate + H2O <=> Adenylyl sulfate + Orthophosphate (R00508, EC 3.1.3.7). Catalysed by 3'(2'), 5'-bisphosphate nucleotidase: 113725941, 113730919; 3'(2'), 5'-bisphosphate nucleotidase / inositol polyphosphate 1-phosphatase: 113699373.
  alpha-D-Galactose 1-phosphate <=> UDP-alpha-D-galactose. UTP + alpha-D-Galactose 1-phosphate <=> Diphosphate + UDP-alpha-D-galactose (R00502, EC 2.7.7.64). Catalysed by UDP-sugar pyrophosphorylase: 113713491.
  UDP-L-arabinose <=> UDP-L-arabinofuranose (R09009, EC 5.4.99.30). Catalysed by reversibly glycosylated polypeptide / UDP-arabinopyranose mutase: 113697895, 113708811.
  UDP-D-galacturonate <=> Pectin. n UDP-D-galacturonate <=> n UDP + Pectin (R05191, EC 2.4.1.43). Catalysed by alpha-1,4-galacturonosyltransferase: 113688464, 113715612, 113727966, 140009235.
  Lactose <=> alpha-D-Glucose + D-Galactose. Lactose + H2O <=> alpha-D-Glucose + D-Galactose (R01678, EC 3.2.1.23). Catalysed by beta-galactosidase: 113732534.
  UDP-alpha-D-galactose <=> alpha-D-Galactosyl-(1->3)-1D-myo-inositol. UDP-alpha-D-galactose + myo-Inositol <=> UDP + alpha-D-Galactosyl-(1->3)-1D-myo-inositol (R01192, EC 2.4.1.123). Catalysed by inositol 3-alpha-galactosyltransferase: 113733001.
  Raffinose <=> Sucrose. Raffinose + H2O <=> D-Galactose + Sucrose (R01103, EC 3.2.1.22). Catalysed by alpha-galactosidase: 113725289.
  Raffinose <=> Melibiose. Raffinose + H2O <=> Melibiose + D-Fructose (R02410, EC 3.2.1.26). Catalysed by beta-fructofuranosidase: 140013294.
  Melibiose <=> D-Glucose. Melibiose + H2O <=> D-Galactose + D-Glucose (R01101, EC 3.2.1.22). Catalysed by alpha-galactosidase: 113725289.
  Stachyose <=> D-Gal alpha 1->6D-Gal alpha 1->6D-Glucose. Stachyose + H2O <=> D-Gal alpha 1->6D-Gal alpha 1->6D-Glucose + D-Fructose (R03635, EC 3.2.1.26). Catalysed by beta-fructofuranosidase: 140013294.
  D-Gal alpha 1->6D-Gal alpha 1->6D-Glucose <=> D-Galactose. D-Gal alpha 1->6D-Gal alpha 1->6D-Glucose + H2O <=> D-Galactose + Melibiose (R05549, EC 3.2.1.22). Catalysed by alpha-galactosidase: 113725289.
  Raffinose <=> Stachyose. Stachyose + H2O <=> Raffinose + D-Galactose (R03634, EC 3.2.1.22). Catalysed by alpha-galactosidase: 113725289.
  1-Alkyl-2-acylglycerol <=> 1-Alkyl-2-acylglycerophosphoethanolamine. CDP-ethanolamine + 1-Alkyl-2-acylglycerol <=> CMP + 1-Alkyl-2-acylglycerophosphoethanolamine (R06364, EC 2.7.8.1). Catalysed by ethanolaminephosphotransferase: 140016720.
  sn-Glycerol 3-phosphate <=> Glycerone phosphate. sn-Glycerol 3-phosphate + NAD+ <=> Glycerone phosphate + NADH + H+ (R00842, EC 1.1.1.8). Catalysed by glycerol-3-phosphate dehydrogenase (NAD+): 113727197.
  Geranyl diphosphate <=> Geraniol. Geranyl diphosphate + H2O <=> Geraniol + Diphosphate (R08396, EC 3.1.7.11). Catalysed by geranyl diphosphate diphosphatase: 113689980, 113690076, 113690162.
  Geraniol <=> (6E)-8-Hydroxygeraniol. Geraniol + [Reduced NADPH---hemoprotein reductase] + Oxygen <=> (6E)-8-Hydroxygeraniol + [Oxidized NADPH---hemoprotein reductase] + H2O (R08785, EC 1.14.14.83). Catalysed by geraniol 8-hydroxylase: 113701634, 140010951.
  cis-trans-Nepetalactol <=> 7-Deoxyloganetic alcohol. cis-trans-Nepetalactol + [Reduced NADPH---hemoprotein reductase] + Oxygen <=> 7-Deoxyloganetic alcohol + [Oxidized NADPH---hemoprotein reductase] + H2O (R12231, EC 1.14.14.161). Catalysed by nepetalactol monooxygenase: 113694614, 140008330.
  7-Deoxyloganetic alcohol <=> Iridotrial. 7-Deoxyloganetic alcohol + [Reduced NADPH---hemoprotein reductase] + Oxygen <=> Iridotrial + [Oxidized NADPH---hemoprotein reductase] + 2 H2O (R12253, EC 1.14.14.161). Catalysed by nepetalactol monooxygenase: 113694614, 140008330.
  7-Deoxyloganetin <=> Deoxyloganin. UDP-glucose + 7-Deoxyloganetin <=> UDP + Deoxyloganin (R10835, EC 2.4.1.324). Catalysed by 7-deoxyloganetin glucosyltransferase: 113694262, 113699434, 113700454, 113710950, 113714859, 140007772.
  Pelargonidin <=> Pelargonidin 3-O-glucoside + UDP. Pelargonidin + UDP-glucose <=> Pelargonidin 3-O-glucoside + UDP (R06534, EC 2.4.1.115). Catalysed by anthocyanidin 3-O-glucosyltransferase: 113696344.
  Lactosylceramide <=> Globotriaosylceramide. H2O + Globotriaosylceramide <=> D-Galactose + Lactosylceramide (R05961, EC 3.2.1.22). Catalysed by alpha-galactosidase: 113725289.
  Globotriaosylceramide <=> Globoside. H2O + Globoside <=> N-Acetyl-D-galactosamine + Globotriaosylceramide (R05963, EC 3.2.1.52). Catalysed by hexosaminidase: 113725526.
  Globoside <=> IV4-alpha-Gal-Gb4Cer. UDP-D-galactose + Globoside <=> UDP + IV4-alpha-Gal-Gb4Cer (R11376, EC 2.4.1.228). Catalysed by lactosylceramide 4-alpha-galactosyltransferase: 113716599, 113718844, 113725979, 113730941.
  NORint <=> NOR2 antigen. UDP-D-galactose + NORint <=> UDP + NOR2 antigen (R11377, EC 2.4.1.228). Catalysed by lactosylceramide 4-alpha-galactosyltransferase: 113716599, 113718844, 113725979, 113730941.
  GM3 <=> GM2. GM2 + H2O <=> GM3 + N-Acetyl-D-galactosamine (R06004, EC 3.2.1.52). Catalysed by hexosaminidase: 113725526.
  Pectate <=> D-Galacturonate. Pectate + H2O <=> D-Galacturonate + Pectate (R01982, EC 3.2.1.15, 3.2.1.67). Catalysed by polygalacturonase: 113693032, 113707038, 113724185, 113733748, 113733758, 113733771, 113733791, 113733794, 113735189, 113736464, 113739342, 140038159, 140038322, 140038589; galacturan 1,4-alpha-galacturonidase: 140017021.
  Pectate <=> 4-(4-Deoxy-alpha-D-gluc-4-enuronosyl)-D-galacturonate. Pectate <=> 4-(4-Deoxy-alpha-D-gluc-4-enuronosyl)-D-galacturonate + Pectate (R02361, EC 4.2.2.2). Catalysed by pectate lyase: 113707713, 113709014, 113714128, 113719330, 113723122, 113723123, 113729719, 113736272, 113739344.
  Phosphatidylethanolamine <=> Phosphatidate. Phosphatidylethanolamine + H2O <=> Ethanolamine + Phosphatidate (R02051, EC 3.1.4.4). Catalysed by phospholipase D1/2: 113712113.
  Phosphatidylglycerophosphate <=> Phosphatidylglycerol. Phosphatidylglycerophosphate + H2O <=> Phosphatidylglycerol + Orthophosphate (R02029, EC 3.1.3.27). Catalysed by phosphatidylglycerophosphatase: 113689887.
  Lactosylceramide <=> Glucosylceramide. Lactosylceramide + H2O <=> Glucosylceramide + D-Galactose (R03355, EC 3.2.1.23). Catalysed by beta-galactosidase: 113732534.
  Lactosylceramide sulfate <=> Gangliotriaosylceramide-II3 sulfate. Gangliotriaosylceramide-II3 sulfate + H2O <=> Lactosylceramide sulfate + N-Acetyl-D-galactosamine (R12963, EC 3.2.1.52). Catalysed by hexosaminidase: 113725526.
  Glutathione disulfide <=> Glutathione. Hydrogen peroxide + 2 Glutathione <=> Glutathione disulfide + 2 H2O (R00274, EC 1.11.1.9). Catalysed by glutathione peroxidase: 113703607, 113703608, 113705213, 140013022, 140013024, 140013025.
  Glutathione disulfide <=> Glutathione. 2 Glutathione + ROOH <=> Glutathione disulfide + H2O + ROH (R12578, EC 1.11.1.27). Catalysed by peroxiredoxin 6: 113736288.
  Paragloboside <=> IV4Gala-nLc4-Cer. UDP-D-galactose + Paragloboside <=> UDP + IV4Gala-nLc4-Cer (R11375, EC 2.4.1.228). Catalysed by lactosylceramide 4-alpha-galactosyltransferase: 113716599, 113718844, 113725979, 113730941.
  Dolichyl diphosphate <=> Dolichyl phosphate. Dolichyl diphosphate + H2O <=> Dolichyl phosphate + Orthophosphate (R01004, EC 3.6.1.43). Catalysed by dolichyldiphosphatase: 113697408.
  ITP <=> IDP. ITP + H2O <=> IDP + Orthophosphate (R00719, EC 3.6.1.5). Catalysed by apyrase: 113736392; apyrase: 113710343.
  IDP <=> IMP. IDP + H2O <=> IMP + Orthophosphate (R00961, EC 3.6.1.5). Catalysed by apyrase: 113736392; apyrase: 113710343.
  ITP <=> IMP. ITP + H2O <=> IMP + Diphosphate (R00720, EC 3.6.1.66). Catalysed by XTP/dITP diphosphohydrolase: 113736706.
  ITP <=> IDP. ATP + IDP <=> ADP + ITP (R00722, EC 2.7.4.6). Catalysed by nucleoside-diphosphate kinase: 113703916.
  Ethanol <=> Acetaldehyde. Ethanol + NADP+ <=> Acetaldehyde + NADPH + H+ (R00746, EC 1.1.1.2). Catalysed by alcohol dehydrogenase (NADP+): 113695690.
  Ethanol <=> Acetaldehyde. Ethanol + NAD+ <=> Acetaldehyde + NADH + H+ (R00754, EC 1.1.1.1). Catalysed by alcohol dehydrogenase: 113741281; S-(hydroxymethyl)glutathione dehydrogenase / alcohol dehydrogenase: 113712761; alcohol dehydrogenase class-P: 113702405.
  2-(alpha-Hydroxyethyl)thiamine diphosphate <=> Acetaldehyde. Acetaldehyde + Thiamin diphosphate <=> 2-(alpha-Hydroxyethyl)thiamine diphosphate (R00755, EC 4.1.1.1). Catalysed by pyruvate decarboxylase: 113726125.
  Sucrose 6'-phosphate <=> UDP-glucose. UDP-glucose + D-Fructose 6-phosphate <=> UDP + Sucrose 6'-phosphate (R00766, EC 2.4.1.14). Catalysed by sucrose-phosphate synthase: 113703487, 113706647, 113734473.
  Dolichyl phosphate D-mannose <=> GDP-mannose + Dolichyl phosphate. GDP-mannose + Dolichyl phosphate <=> GDP + Dolichyl phosphate D-mannose (R01009, EC 2.4.1.83). Catalysed by dolichol phosphate-mannose biosynthesis regulatory protein: 113705047; dolichol-phosphate mannosyltransferase subunit 3: 113691948, 113695278.
  D-Ribose <=> D-Ribose 5-phosphate. ATP + D-Ribose <=> ADP + D-Ribose 5-phosphate (R01051, EC 2.7.1.15). Catalysed by ribokinase: 140004044.
  Nicotinamide-beta-riboside <=> Nicotinamide. Nicotinamide-beta-riboside + H2O <=> Nicotinamide + D-Ribose (R01273, EC 3.2.2.3). Catalysed by uridine nucleosidase: 113697217, 113735213, 140037769.
  Acyl-[acyl-carrier protein] <=> trans-2,3-Dehydroacyl-[acyl-carrier protein]. Acyl-[acyl-carrier protein] + NADP+ <=> trans-2,3-Dehydroacyl-[acyl-carrier protein] + NADPH + H+ (R01404, EC 1.3.1.-). Catalysed by mitochondrial enoyl-[acyl-carrier protein] reductase / trans-2-enoyl-CoA reductase: 113728371.
  alpha-D-Xylose 1-phosphate <=> UDP-D-xylose. UTP + alpha-D-Xylose 1-phosphate <=> Diphosphate + UDP-D-xylose (R01471, EC 2.7.7.64). Catalysed by UDP-sugar pyrophosphorylase: 113713491.
  Deoxycytidine <=> dCMP. dCMP + H2O <=> Deoxycytidine + Orthophosphate (R01664, EC 3.1.3.5). Catalysed by 5'/3'-nucleotidase: 113734128.
  ADP-ribose <=> alpha-D-Ribose 1-phosphate. ADP-ribose + H2O <=> alpha-D-Ribose 1-phosphate + AMP (R01885, EC 3.6.1.21). Catalysed by ADP-sugar diphosphatase: 113703070, 113706215.
  Nicotinamide-beta-riboside <=> Nicotinamide D-ribonucleotide. Nicotinamide D-ribonucleotide + H2O <=> Nicotinamide-beta-riboside + Orthophosphate (R02323, EC 3.1.3.5). Catalysed by 5'/3'-nucleotidase: 113734128.
  Nicotinamide D-ribonucleotide <=> NAD+. NAD+ + H2O <=> AMP + Nicotinamide D-ribonucleotide (R00103, EC 3.6.1.9). Catalysed by ectonucleotide pyrophosphatase/phosphodiesterase family member 1/3: 113694036.
  Nicotinamide D-ribonucleotide <=> NAD+. ATP + Nicotinamide D-ribonucleotide <=> Diphosphate + NAD+ (R00137, EC 2.7.7.1, 2.7.7.18). Catalysed by nicotinamide mononucleotide adenylyltransferase: 113689840.
  Deoxyuridine <=> dUMP. ATP + Deoxyuridine <=> ADP + dUMP (R02099, EC 2.7.1.21). Catalysed by thymidine kinase: 113689982.
  Deoxyuridine <=> dUMP. dUMP + H2O <=> Deoxyuridine + Orthophosphate (R02102, EC 3.1.3.5). Catalysed by 5'/3'-nucleotidase: 113734128.
  Cinnamoyl-CoA <=> trans-Cinnamate. ATP + trans-Cinnamate + CoA <=> AMP + Diphosphate + Cinnamoyl-CoA (R02255, EC 6.2.1.12). Catalysed by 4-coumarate--CoA ligase: 113699430, 113739808.
  (R)-S-Lactoylglutathione <=> Methylglyoxal. (R)-S-Lactoylglutathione <=> Glutathione + Methylglyoxal (R02530, EC 4.4.1.5). Catalysed by lactoylglutathione lyase: 113693618, 113708521.
  Prostaglandin F2alpha <=> Prostaglandin E2. Prostaglandin F2alpha + NADP+ <=> Prostaglandin E2 + NADPH + H+ (R02581, EC 1.1.1.184, 1.1.1.189). Catalysed by carbonyl reductase 1: 113741315.
  Prostaglandin E2 <=> Prostaglandin H2. Prostaglandin H2 <=> Prostaglandin E2 (R02265, EC 5.3.99.3). Catalysed by microsomal prostaglandin-E synthase 2: 113733103.
  N-Trimethyl-2-aminoethylphosphonate <=> CMP-N-trimethyl-2-aminoethylphosphonate. CTP + N-Trimethyl-2-aminoethylphosphonate <=> Diphosphate + CMP-N-trimethyl-2-aminoethylphosphonate (R02590, EC 2.7.7.15). Catalysed by choline-phosphate cytidylyltransferase: 113734480, 113736339.
  2-Deoxy-D-ribose 5-phosphate <=> Deoxyribose. 2-Deoxy-D-ribose 5-phosphate + ADP <=> Deoxyribose + ATP (R02750, EC 2.7.1.15). Catalysed by ribokinase: 140004044.
  UDPMurNAc(oyl-L-Ala-D-gamma-Glu-L-Lys-D-Ala-D-Ala) <=> MurAc(oyl-L-Ala-D-gamma-Glu-L-Lys-D-Ala-D-Ala)-diphospho-undecaprenol. UDPMurNAc(oyl-L-Ala-D-gamma-Glu-L-Lys-D-Ala-D-Ala) + di-trans,poly-cis-Undecaprenyl phosphate <=> UMP + MurAc(oyl-L-Ala-D-gamma-Glu-L-Lys-D-Ala-D-Ala)-diphospho-undecaprenol (R05629, EC 2.7.8.13). Catalysed by phospho-N-acetylmuramoyl-pentapeptide-transferase: 113710463.
  XTP <=> Xanthosine 5'-phosphate. XTP + H2O <=> Xanthosine 5'-phosphate + Diphosphate (R02720, EC 3.6.1.66). Catalysed by XTP/dITP diphosphohydrolase: 113736706.
  1D-myo-Inositol 3,4,5,6-tetrakisphosphate <=> 1D-myo-Inositol 1,3,4,5,6-pentakisphosphate. ATP + 1D-myo-Inositol 3,4,5,6-tetrakisphosphate <=> ADP + 1D-myo-Inositol 1,3,4,5,6-pentakisphosphate (R03479, EC 2.7.1.134). Catalysed by inositol-1,3,4-trisphosphate 5/6-kinase / inositol-tetrakisphosphate 1-kinase: 113724760, 140004186.
  3'-AMP <=> Adenosine. 3'-AMP + H2O <=> Adenosine + Orthophosphate (R01562, EC 3.1.3.6). Catalysed by 5'/3'-nucleotidase: 113734128.
  3'-UMP <=> Uridine. 3'-UMP + H2O <=> Uridine + Orthophosphate (R01877, EC 3.1.3.6). Catalysed by 5'/3'-nucleotidase: 113734128.
  Carbamate <=> Carbamoyl phosphate. ATP + Carbamate <=> ADP + Carbamoyl phosphate (R01395, EC 6.3.5.5). Catalysed by carbamoyl-phosphate synthase large subunit: 113712830.
  Protein lysine <=> Protein N6-methyl-L-lysine. Protein lysine + S-Adenosyl-L-methionine <=> Protein N6-methyl-L-lysine + S-Adenosyl-L-homocysteine (R03875, EC 2.1.1.354, 2.1.1.356, 2.1.1.357, 2.1.1.369, 2.1.1.60). Catalysed by [histone H3]-lysine4/36 N-trimethyltransferase SMYD: 113712931; [histone H3]-lysine27 N-trimethyltransferase EZH2: 113718737; calmodulin-lysine N-methyltransferase: 113699469; [histone H3]-lysine4 N-trimethyltransferase ATXR3: 113690731; [histone H3]-lysine27 N-methyltransferase: 113724855, 113729901.
  Protein N6-methyl-L-lysine <=> Protein N6,N6-dimethyl-L-lysine. S-Adenosyl-L-methionine + Protein N6-methyl-L-lysine <=> S-Adenosyl-L-homocysteine + Protein N6,N6-dimethyl-L-lysine (R04866, EC 2.1.1.354, 2.1.1.356, 2.1.1.357, 2.1.1.60). Catalysed by [histone H3]-lysine4/36 N-trimethyltransferase SMYD: 113712931; [histone H3]-lysine27 N-trimethyltransferase EZH2: 113718737; calmodulin-lysine N-methyltransferase: 113699469; [histone H3]-lysine4 N-trimethyltransferase ATXR3: 113690731.
  Protein N6,N6-dimethyl-L-lysine <=> Protein N6,N6,N6-trimethyl-L-lysine. S-Adenosyl-L-methionine + Protein N6,N6-dimethyl-L-lysine <=> S-Adenosyl-L-homocysteine + Protein N6,N6,N6-trimethyl-L-lysine (R04867, EC 2.1.1.354, 2.1.1.356, 2.1.1.60). Catalysed by [histone H3]-lysine4/36 N-trimethyltransferase SMYD: 113712931; [histone H3]-lysine27 N-trimethyltransferase EZH2: 113718737; calmodulin-lysine N-methyltransferase: 113699469; [histone H3]-lysine4 N-trimethyltransferase ATXR3: 113690731.
  3'-CMP <=> Cytidine. 3'-CMP + H2O <=> Cytidine + Orthophosphate (R02370, EC 3.1.3.6). Catalysed by 5'/3'-nucleotidase: 113734128.
  Globoside <=> alpha-D-Galactosyl-(1->4)-beta-D-galactosyl-(1->4)-beta-D-glucosyl-(1<->1)-ceramide. alpha-D-Galactosyl-(1->4)-beta-D-galactosyl-(1->4)-beta-D-glucosyl-(1<->1)-ceramide + N-Acetyl-D-galactosamine <=> Globoside + H2O (R04184, EC 3.2.1.52). Catalysed by hexosaminidase: 113725526.
  alpha-D-Galactosyl-(1->4)-beta-D-galactosyl-(1->4)-beta-D-glucosyl-(1<->1)-ceramide <=> Lactosylceramide. alpha-D-Galactosyl-(1->4)-beta-D-galactosyl-(1->4)-beta-D-glucosyl-(1<->1)-ceramide + H2O <=> D-Galactose + Lactosylceramide (R03618, EC 3.2.1.22). Catalysed by alpha-galactosidase: 113725289.
  CMP-2-aminoethylphosphonate <=> Diacylglyceryl-2-aminoethylphosphonate. CMP-2-aminoethylphosphonate + 1,2-Diacyl-sn-glycerol <=> CMP + Diacylglyceryl-2-aminoethylphosphonate (R04920, EC 2.7.8.1). Catalysed by ethanolaminephosphotransferase: 140016720.
  O-1-Alk-1-enyl-2-acyl-sn-glycero-3-phosphoethanolamine <=> 1-Alkenyl-2-acylglycerol. O-1-Alk-1-enyl-2-acyl-sn-glycero-3-phosphoethanolamine + H2O <=> 1-Alkenyl-2-acylglycerol + Ethanolamine phosphate (R07381, EC 3.1.4.3). Catalysed by phospholipase C: 113729258, 113740159.
  O-1-Alk-1-enyl-2-acyl-sn-glycero-3-phosphoethanolamine <=> 1-Alkenyl-2-acylglycerol. O-1-Alk-1-enyl-2-acyl-sn-glycero-3-phosphoethanolamine + CMP <=> 1-Alkenyl-2-acylglycerol + CDP-ethanolamine (R07384, EC 2.7.8.1). Catalysed by ethanolaminephosphotransferase: 140016720.
  O-1-Alk-1-enyl-2-acyl-sn-glycero-3-phosphoethanolamine <=> 2-Acyl-1-(1-alkenyl)-sn-glycero-3-phosphate. O-1-Alk-1-enyl-2-acyl-sn-glycero-3-phosphoethanolamine + H2O <=> 2-Acyl-1-(1-alkenyl)-sn-glycero-3-phosphate + Ethanolamine (R07385, EC 3.1.4.4). Catalysed by phospholipase D1/2: 113712113.
  Phosphatidylinositol-3,4,5-trisphosphate <=> 1-Phosphatidyl-D-myo-inositol 4,5-bisphosphate. Phosphatidylinositol-3,4,5-trisphosphate + H2O <=> 1-Phosphatidyl-D-myo-inositol 4,5-bisphosphate + Orthophosphate (R04513, EC 3.1.3.67). Catalysed by phosphatidylinositol-3,4,5-trisphosphate 3-phosphatase and dual-specificity protein phosphatase PTEN: 113698440, 113728674.
  N-Acetyl-D-galactosaminyl-(N-acetylneuraminyl)-D-galactosyl-D-glucosylceramide <=> GM3. N-Acetyl-D-galactosaminyl-(N-acetylneuraminyl)-D-galactosyl-D-glucosylceramide + H2O <=> GM3 + N-Acetyl-D-galactosamine (R04586, EC 3.2.1.52). Catalysed by hexosaminidase: 113725526.
  5-Hydroxykynurenamine <=> 5-Hydroxykynurenine. 5-Hydroxykynurenamine + CO2 <=> 5-Hydroxykynurenine (R04909, EC 4.1.1.28). Catalysed by aromatic-L-amino-acid/L-tryptophan decarboxylase: 113690089, 113707994, 113714399, 113717860.
  GA2 <=> Lactosylceramide. GA2 + H2O <=> Lactosylceramide + N-Acetyl-D-galactosamine (R03492, EC 3.2.1.52). Catalysed by hexosaminidase: 113725526.
  Guanosine 3'-phosphate <=> Guanosine. Guanosine 3'-phosphate + H2O <=> Guanosine + Orthophosphate (R02148, EC 3.1.3.6). Catalysed by 5'/3'-nucleotidase: 113734128.
  trans-3-Chloroallyl aldehyde <=> trans-3-Chloro-2-propene-1-ol. trans-3-Chloro-2-propene-1-ol + NAD+ <=> trans-3-Chloroallyl aldehyde + NADH + H+ (R05233, EC 1.1.1.1). Catalysed by alcohol dehydrogenase: 113741281; S-(hydroxymethyl)glutathione dehydrogenase / alcohol dehydrogenase: 113712761.
  cis-3-Chloroallyl aldehyde <=> cis-3-Chloro-2-propene-1-ol. cis-3-Chloro-2-propene-1-ol + NAD+ <=> cis-3-Chloroallyl aldehyde + NADH + H+ (R05234, EC 1.1.1.1). Catalysed by alcohol dehydrogenase: 113741281; S-(hydroxymethyl)glutathione dehydrogenase / alcohol dehydrogenase: 113712761.
  cis-2-Chloro-4-carboxymethylenebut-2-en-1,4-olide <=> 2-Chloromaleylacetate. cis-2-Chloro-4-carboxymethylenebut-2-en-1,4-olide + H2O <=> 2-Chloromaleylacetate (R05511, EC 3.1.1.45). Catalysed by carboxymethylenebutenolidase: 113734061, 113738194, 113743557.
  1-Phosphatidyl-1D-myo-inositol 3,5-bisphosphate <=> 1-Phosphatidyl-1D-myo-inositol 3-phosphate. ATP + 1-Phosphatidyl-1D-myo-inositol 3-phosphate <=> ADP + 1-Phosphatidyl-1D-myo-inositol 3,5-bisphosphate (R05802, EC 2.7.1.150). Catalysed by 1-phosphatidylinositol-3-phosphate 5-kinase: 113716578.
  L-Allothreonine <=> Glycine. L-Allothreonine <=> Glycine + Acetaldehyde (R06171, EC 4.1.2.48). Catalysed by threonine aldolase: 113730602.
  (-)-Epicatechin <=> Cyanidin. (-)-Epicatechin + 2 NADP+ <=> Cyanidin + 2 NADPH + H+ (R06542, EC 1.3.1.77). Catalysed by anthocyanidin reductase: 113725867.
  Typhasterol <=> Castasterone. Typhasterol + NADPH + H+ + Oxygen <=> Castasterone + NADP+ + H2O (R07470, EC 1.14.-.-). Catalysed by typhasterol/6-deoxotyphasterol 2alpha-hydroxylase: 113699145, 113742325.
  4-Fluoromuconolactone <=> 2-Maleylacetate. 4-Fluoromuconolactone + H2O <=> 2-Maleylacetate + Hydrofluoric acid (R08121, EC 3.1.1.45). Catalysed by carboxymethylenebutenolidase: 113734061, 113738194, 113743557.
  Linamarin <=> Acetone cyanohydrin. Linamarin + H2O <=> Acetone cyanohydrin + beta-D-Glucose (R10040, EC 3.2.1.21). Catalysed by beta-glucosidase: 113709650, 113717992, 113719255, 113722957, 113724154, 113724250, 113727051, 113728954, 113743739, 140016119; beta-glucosidase: 113730238, 113732612, 140035063; beta-glucosidase: 113718469, 113718693, 113718717, 140004049.
  Very-long-chain (3R)-3-hydroxyacyl-CoA <=> Very-long-chain 3-oxoacyl-CoA. Very-long-chain (3R)-3-hydroxyacyl-CoA + NADP+ <=> Very-long-chain 3-oxoacyl-CoA + NADPH + H+ (R10826, EC 1.1.1.330). Catalysed by 17beta-estradiol 17-dehydrogenase / very-long-chain 3-oxoacyl-CoA reductase: 113719714.
  Very-long-chain (3R)-3-hydroxyacyl-CoA <=> Very-long-chain trans-2,3-dehydroacyl-CoA. Very-long-chain (3R)-3-hydroxyacyl-CoA <=> Very-long-chain trans-2,3-dehydroacyl-CoA + H2O (R10827, EC 4.2.1.134). Catalysed by very-long-chain (3R)-3-hydroxyacyl-CoA dehydratase: 113709230.
  1-Phosphatidyl-1D-myo-inositol 3,5-bisphosphate <=> 1-Phosphatidyl-1D-myo-inositol 5-phosphate. 1-Phosphatidyl-1D-myo-inositol 3,5-bisphosphate + H2O <=> 1-Phosphatidyl-1D-myo-inositol 5-phosphate + Orthophosphate (R10928, EC 3.1.3.95). Catalysed by myotubularin-related protein 1/2: 113730721.
  (S)-2-Aminobutanoate <=> 2-Oxobutanoate. (S)-2-Aminobutanoate + 2-Oxoglutarate <=> 2-Oxobutanoate + L-Glutamate (R10991, EC 2.6.1.42). Catalysed by branched-chain amino acid aminotransferase: 113712776.
  C22972 <=> C22966 + Hexadecanoic acid. C22972 + H2O <=> C22966 + Hexadecanoic acid (R12687, EC 3.-.-.-). Catalysed by GPI inositol-deacylase: 113722937.
  Daidzin <=> Daidzein. Daidzin + H2O <=> Daidzein + beta-D-Glucose (R13051, EC 3.2.1.21). Catalysed by beta-glucosidase: 113730238, 113732612, 140035063; beta-glucosidase: 113718469, 113718693, 113718717, 140004049.
  Acyl-[acyl-carrier protein] + Malonyl-[acyl-carrier protein] <=> 3-Oxoacyl-[acyl-carrier protein] + CO2 + Acyl-carrier protein (R02768, EC 2.3.1.179). Catalysed by 3-oxoacyl-[acyl-carrier-protein] synthase II: 140003917, 140005062.

## Other genes on the map
  113705911: ubiquinol-cytochrome c reductase subunit 9 [K00419]
  atpI (4421787): F-type H+-transporting ATPase subunit a [K02108]
  atpH (4421786): F-type H+-transporting ATPase subunit c [K02110]
  atpA (4421812): F-type H+/Na+-transporting ATPase subunit alpha [K02111; EC 7.1.2.2, 7.2.2.1]
  atpB (4421770): F-type H+/Na+-transporting ATPase subunit beta [K02112; EC 7.1.2.2, 7.2.2.1]
  atpE (4421769): F-type H+-transporting ATPase subunit epsilon [K02114]
  113743528: ATP synthase gamma chain, chloroplastic-like [K02115]
  140006391: F-type H+-transporting ATPase subunit a [K02126]
  113726556: ATP synthase subunit epsilon, mitochondrial [K02135]
  140035276: ATP synthase subunit O, mitochondrial-like [K02137]
  113736062: ATP synthase subunit d, mitochondrial-like [K02138]
  113707736: V-type proton ATPase subunit B2 [K02147]
  113688312: V-type proton ATPase subunit C [K02148]
  113690896: V-type proton ATPase subunit C-like [K02148]
  113711798: V-type proton ATPase subunit G [K02152]
  113688792: V-type proton ATPase subunit e1 [K02153]
  113701916: V-type proton ATPase 16 kDa proteolipid subunit [K02155]
  113714886: V-type proton ATPase 16 kDa proteolipid subunit [K02155]
  140007589: cytochrome c oxidase subunit 1 [K02256; EC 7.1.1.9]
  113689816: cytochrome c oxidase assembly protein subunit 17 [K02260]
  113714997: uncharacterized protein [K02267]
  petA (4421776): apocytochrome f [K02634]
  petB (4421758): cytochrome b6 [K02635]
  petD (4421759): cytochrome b6-f complex subunit 4 [K02637]
  petG (4421782): cytochrome b6-f complex subunit 5 [K02640]
  psaI (4421773): photosystem I subunit VIII [K02696]
  psaJ (4421785): photosystem I subunit IX [K02697]
  psbB (4421754): photosystem II CP47 chlorophyll apoprotein [K02704]
  psbC (4421869): photosystem II CP43 chlorophyll apoprotein [K02705]
  psbE (4421780): photosystem II cytochrome b559 subunit alpha [K02707]
  psbF (4421779): photosystem II cytochrome b559 subunit beta [K02708]
  psbH (4421757): photosystem II PsbH protein [K02709]
  psbK (4421806): photosystem II PsbK protein [K02712]
  psbT (4421755): photosystem II PsbT protein [K02718]
  113699218: NADH dehydrogenase [ubiquinone] iron-sulfur protein 4, mitochondrial-like [K03937]
  113702258: uncharacterized protein [K03937]
  113726912: acyl carrier protein 1, mitochondrial [K03955]
  140007572: uncharacterized protein [K05289]
  140037134: uncharacterized protein [K05291]
  113714618: photosystem I chlorophyll a/b-binding protein 5, chloroplastic-like [K08911]
  113689019: chlorophyll a-b binding protein 3, chloroplastic-like [K08914]
  140007855: chlorophyll a-b binding protein 13, chloroplastic [K08914]
  113691135: NADH dehydrogenase [ubiquinone] 1 alpha subcomplex subunit 13-B [K11353]
  113713319: alpha-(1,4)-fucosyltransferase-like isoform X1 [K14412; EC 2.4.1.65]
  140004523: isoprenylcysteine alpha-carbonyl methylesterase ICME-like isoform X1 [K15889; EC 3.1.1.-]
  113712902: uncharacterized protein [K23977; EC 2.6.1.117]
  113714828: uncharacterized protein [K23977; EC 2.6.1.117]
  113724291: stemmadenine O-acetyltransferase [K27791; EC 2.3.1.323]
  113728995: stemmadenine O-acetyltransferase [K27791; EC 2.3.1.323]
  113738405: stemmadenine O-acetyltransferase [K27791; EC 2.3.1.323]
  113738905: stemmadenine O-acetyltransferase [K27791; EC 2.3.1.323]
  140005445: stemmadenine O-acetyltransferase [K27791; EC 2.3.1.323]
  113697809: precondylocarpine acetate synthase [K27792; EC 1.21.3.11]
  113701587: precondylocarpine acetate synthase [K27792; EC 1.21.3.11]

## Modules complete in this genome
  Lysine biosynthesis, DAP aminotransferase pathway, aspartate => lysine (M00527)
  Jasmonic acid biosynthesis (M00113)
  Valine/isoleucine biosynthesis, pyruvate => valine / 2-oxobutanoate => isoleucine (M00019)
  Cysteine biosynthesis, serine => cysteine (M00021)
  Shikimate pathway, phosphoenolpyruvate + erythrose-4P => chorismate (M00022)
  Tryptophan biosynthesis, chorismate => tryptophan (M00023)
  Ethylene biosynthesis, methionine => ethylene (M00368)
  C10-C20 isoprenoid biosynthesis, bacteria (M00364)
  C10-C20 isoprenoid biosynthesis, plants (M00366)
  Histidine biosynthesis, PRPP => histidine (M00026)
  De novo purine biosynthesis, PRPP + glutamine => IMP (M00048)
  Adenine ribonucleotide biosynthesis, IMP => ADP,ATP (M00049)
  Leucine degradation, leucine => acetoacetate + acetyl-CoA (M00036)
  beta-Oxidation, acyl-CoA synthesis (M00086)
  Flavanone biosynthesis, phenylalanine => naringenin (M00137)
  N-glycan precursor biosynthesis (M00055)
  Monolignol biosynthesis, phenylalanine/tyrosine => monolignol (M00039)
  NAD(P)H:quinone oxidoreductase, chloroplasts and cyanobacteria (M00145)
  Citrate cycle, first carbon oxidation, oxaloacetate => 2-oxoglutarate (M00010)
  Glyoxylate cycle (M00012)
  Glycolysis, core module involving three-carbon compounds (M00002)
  Gluconeogenesis, oxaloacetate => fructose-6P (M00003)
  Glycolysis (Embden-Meyerhof pathway), glucose => pyruvate (M00001)
  Pentose phosphate pathway, non-oxidative phase, fructose-6P => ribose-5P (M00007)
  Heme biosynthesis, plants and bacteria, glutamate => heme (M00121)
  C5 isoprenoid biosynthesis, mevalonate pathway (M00095)
  C5 isoprenoid biosynthesis, non-mevalonate pathway (M00096)
  Sphingosine biosynthesis (M00099)
  C4-dicarboxylic acid cycle, NAD - malic enzyme type (M00171)
  C4-dicarboxylic acid cycle, NADP - malic enzyme type (M00172)
  UDP-Glc biosynthesis, Glc => UDP-Glc (M00549)
  Assimilatory nitrate reduction, nitrate => ammonia (M00531)
  N-glycosylation by oligosaccharyltransferase (M00072)
  Isoleucine biosynthesis, threonine => 2-oxobutanoate => isoleucine (M00570)
  F-type ATPase, prokaryotes and chloroplasts (M00157)
  Pectin degradation (M00081)
  Fatty acid biosynthesis, elongation (M00083)
  Photosystem II (M00161)
  CAM (Crassulacean acid metabolism), dark (M00168)
  beta-Oxidation (M00087)
  Phosphatidylethanolamine (PE) biosynthesis, ethanolamine => PE (M00092)
  Glycogen biosynthesis, glucose-1P => glycogen/starch (M00854)
  Lipoic acid biosynthesis, plants and bacteria, octanoyl-ACP => dihydrolipoyl-E2/H (M00881)
  UDP-GlcNAc biosynthesis, eukaryotes, Fru-6P => UDP-GlcNAc (M00892)
  Pyrimidine deoxyribonucleotide biosynthesis, UDP => dTTP (M00938)
  Gibberellin A12 biosynthesis, plants, GAPP => GA12 (M00927)
  Phytosterol biosynthesis, squalene 2,3-epoxide => campesterol/sitosterol (M00917)
  Phylloquinone biosynthesis, chorismate (+ phytyl-PP) => phylloquinol (M00932)
  Crocin biosynthesis, crocetin => crocin (M00900)
  UDP-L-Ara biosynthesis, L-Ala => UDP-L-Ala (M00998)
  UDP-Xyl/L-Ara biosynthesis, UDP-Glc => UDP-Xyl => UDP-L-Ala (M00997)
  UDP-GlcA/GalA biosynthesis, UDP-Glc => UDP-GlcA => UDP-GalA (M00999)
  UDP-L-Rha biosynthesis, UDP-Glc => UDP-L-Rha (M01021)
  UDP-GlcA biosynthesis, myo-inositol => GlcA => UDP-GlcA (M00994)
  UDP-GlcNAc biosynthesis, GlcNAc => UDP-GlcNAc (M01003)
  GDP-Man biosynthesis, Fru-6P => GDP-Man (M01000)
